AGORA2 Moraxella catarrhalis 103P14B1: Tyrosine metabolism
Organism: Moraxella catarrhalis 103P14B1
6 reactions and 9 genes.
Reactions are grouped by the subsystem they have in other AGORA2 strains.

reaction | equation | compartment | EC | gene rule | PMID
Arogenate dehydrogenase (NAD+) | L-Arogenate + NAD+ ⇌ CO2 + NADH + L-tyrosine | cytoplasm | 1.3.1.43 | 857579.3.1779_23_6.peg | -
Tyrosine Transaminase | 2-Oxoglutarate + L-tyrosine ⇌ 3-(4-hydroxyphenyl)pyruvate + L-glutamate | cytoplasm | 2.6.1.1, 2.6.1.5, 2.6.1.57, 2.6.1.9 | 857579.3.1697_21.peg or 857579.3.944_20.peg | -
3-Maleylpyruvate cis-trans-isomerase | Maleylpyruvate ⇌ 3-Fumarylpyruvate | cytoplasm | - | DQN50_RS00040 or DQN50_RS07770 or WP_003656692.1 or DQN50_RS02360 | -
prephenate dehydrogenase | NAD+ + Prephenate → 3-(4-hydroxyphenyl)pyruvate + CO2 + NADH | cytoplasm | 1.3.1.12 | 857579.3.1779_23_6.peg | -
PrephenateNADP+ oxidoreductase(decarboxylating) | NADP+ + Prephenate → 3-(4-hydroxyphenyl)pyruvate + CO2 + NADPH | cytoplasm | 1.3.1.13 | E9K_RS08005 | -
ATP:[protein]-L-tyrosine O-phosphotransferase (receptor-type) | ATP + H+ + Protein tyrosine ⇌ Protein Tyrosine Phosphate + ADP | cytoplasm | - | WP_003657694.1 | -

Genes: 857579.3.1779_23_6.peg, DQN50_RS00040, DQN50_RS07770, WP_003656692.1, DQN50_RS02360, E9K_RS08005, WP_003657694.1, 857579.3.1697_21.peg, 857579.3.944_20.peg